Alanine biosynthesis in Yersinia pestis CO92
Subsystem of Yersinia_pestis_CO92_SEED_model (yw595/SEED), a genome-scale metabolic model of Yersinia pestis CO92. It holds 3 reactions and 4 genes.

1. L-Valine:pyruvate aminotransferase (rxn00904), EC 2.6.1.66
   Pyruvate + L-Valine <-> L-Alanine + 3-Methyl-2-oxobutanoate  (cytosol)
   Genes: peg.4022

2. L-Alanine racemase (rxn00283), EC 5.1.1.1
   L-Alanine <-> D-Alanine  (cytosol)
   Genes: (peg.1776) or (peg.487)

3. L-Valine:2-oxoglutarate aminotransferase (rxn00903), EC 2.6.1.6
   2-Oxoglutarate + L-Valine <-> L-Glutamate + 3-Methyl-2-oxobutanoate  (cytosol)
   Genes: peg.3860

Genes: peg.4022, peg.1776, peg.487, peg.3860